Fatty acid metabolism - Staphylococcus schleiferi 2317-03
KEGG pathway sscz01212
Organism: Staphylococcus schleiferi 2317-03 (Prokaryotes > Bacteria > Bacilli > Staphylococcus)
Projected from a reference pathway through KEGG orthologs, so not all of it need apply to this organism.
Class: Pathway map

Fatty acid biosynthesis, elongation (module M00083, complete in this genome):
1) Acetyl-[acyl-carrier protein] + Malonyl-[acyl-carrier protein] => Acetoacetyl-[acp]. Acetyl-[acyl-carrier protein] + Malonyl-[acyl-carrier protein] <=> Acetoacetyl-[acp] + CO2 + Acyl-carrier protein (R04355, EC 2.3.1.179). Catalysed by 3-oxoacyl-[acyl-carrier-protein] synthase II: RN70_09350.
2) Acetoacetyl-[acp] => (3R)-3-Hydroxybutanoyl-[acyl-carrier protein]. (3R)-3-Hydroxybutanoyl-[acyl-carrier protein] + NADP+ <=> Acetoacetyl-[acp] + NADPH + H+ (R04533, EC 1.1.1.100). Catalysed by 3-oxoacyl-[acyl-carrier protein] reductase: RN70_07835, RN70_08160.
3) (3R)-3-Hydroxybutanoyl-[acyl-carrier protein] => But-2-enoyl-[acyl-carrier protein]. (3R)-3-Hydroxybutanoyl-[acyl-carrier protein] <=> But-2-enoyl-[acyl-carrier protein] + H2O (R04428, EC 4.2.1.59). Catalysed by 3-hydroxyacyl-[acyl-carrier-protein] dehydratase: RN70_03890.
4) But-2-enoyl-[acyl-carrier protein] => Butyryl-[acp]. Butyryl-[acp] + NAD+ <=> But-2-enoyl-[acyl-carrier protein] + NADH + H+ (R04429, EC 1.3.1.9). Catalysed by enoyl-[acyl-carrier protein] reductase I: RN70_09220. Alternatively: Butyryl-[acp] + NADP+ <=> But-2-enoyl-[acyl-carrier protein] + NADPH + H+ (R04430, EC 1.3.1.10). Catalysed by enoyl-[acyl-carrier protein] reductase I: RN70_09220.
5) Butyryl-[acp] + Malonyl-[acyl-carrier protein] => 3-Oxohexanoyl-[acp]. Butyryl-[acp] + Malonyl-[acyl-carrier protein] <=> 3-Oxohexanoyl-[acp] + CO2 + Acyl-carrier protein (R04952, EC 2.3.1.179). Catalysed by 3-oxoacyl-[acyl-carrier-protein] synthase II: RN70_09350.
6) 3-Oxohexanoyl-[acp] => (3R)-3-Hydroxyhexanoyl-[acyl-carrier protein]. (3R)-3-Hydroxyhexanoyl-[acyl-carrier protein] + NADP+ <=> 3-Oxohexanoyl-[acp] + NADPH + H+ (R04953, EC 1.1.1.100). Catalysed by 3-oxoacyl-[acyl-carrier protein] reductase: RN70_07835, RN70_08160.
7) (3R)-3-Hydroxyhexanoyl-[acyl-carrier protein] => trans-Hex-2-enoyl-[acp]. (3R)-3-Hydroxyhexanoyl-[acyl-carrier protein] <=> trans-Hex-2-enoyl-[acp] + H2O (R04954, EC 4.2.1.59). Catalysed by 3-hydroxyacyl-[acyl-carrier-protein] dehydratase: RN70_03890.
8) trans-Hex-2-enoyl-[acp] => Hexanoyl-[acp]. Hexanoyl-[acp] + NAD+ <=> trans-Hex-2-enoyl-[acp] + NADH + H+ (R04955, EC 1.3.1.9). Catalysed by enoyl-[acyl-carrier protein] reductase I: RN70_09220. Alternatively: Hexanoyl-[acp] + NADP+ <=> trans-Hex-2-enoyl-[acp] + NADPH + H+ (R04956, EC 1.3.1.10). Catalysed by enoyl-[acyl-carrier protein] reductase I: RN70_09220.
9) Hexanoyl-[acp] + Malonyl-[acyl-carrier protein] => 3-Oxooctanoyl-[acp]. Hexanoyl-[acp] + Malonyl-[acyl-carrier protein] <=> 3-Oxooctanoyl-[acp] + CO2 + Acyl-carrier protein (R04957, EC 2.3.1.179). Catalysed by 3-oxoacyl-[acyl-carrier-protein] synthase II: RN70_09350.
10) 3-Oxooctanoyl-[acp] => (3R)-3-Hydroxyoctanoyl-[acyl-carrier protein]. (3R)-3-Hydroxyoctanoyl-[acyl-carrier protein] + NADP+ <=> 3-Oxooctanoyl-[acp] + NADPH + H+ (R04536, EC 1.1.1.100). Catalysed by 3-oxoacyl-[acyl-carrier protein] reductase: RN70_07835, RN70_08160.
11) (3R)-3-Hydroxyoctanoyl-[acyl-carrier protein] => trans-Oct-2-enoyl-[acp]. (3R)-3-Hydroxyoctanoyl-[acyl-carrier protein] <=> trans-Oct-2-enoyl-[acp] + H2O (R04537, EC 4.2.1.59). Catalysed by 3-hydroxyacyl-[acyl-carrier-protein] dehydratase: RN70_03890.
12) trans-Oct-2-enoyl-[acp] => Octanoyl-[acp]. Octanoyl-[acp] + NAD+ <=> trans-Oct-2-enoyl-[acp] + NADH + H+ (R04958, EC 1.3.1.9). Catalysed by enoyl-[acyl-carrier protein] reductase I: RN70_09220. Alternatively: Octanoyl-[acp] + NADP+ <=> trans-Oct-2-enoyl-[acp] + NADPH + H+ (R04959, EC 1.3.1.10). Catalysed by enoyl-[acyl-carrier protein] reductase I: RN70_09220.
13) Octanoyl-[acp] + Malonyl-[acyl-carrier protein] => 3-Oxodecanoyl-[acp]. Octanoyl-[acp] + Malonyl-[acyl-carrier protein] <=> 3-Oxodecanoyl-[acp] + CO2 + Acyl-carrier protein (R04960, EC 2.3.1.179). Catalysed by 3-oxoacyl-[acyl-carrier-protein] synthase II: RN70_09350.
14) 3-Oxodecanoyl-[acp] => (3R)-3-Hydroxydecanoyl-[acyl-carrier protein]. (3R)-3-Hydroxydecanoyl-[acyl-carrier protein] + NADP+ <=> 3-Oxodecanoyl-[acp] + NADPH (R04534, EC 1.1.1.100). Catalysed by 3-oxoacyl-[acyl-carrier protein] reductase: RN70_07835, RN70_08160.
15) (3R)-3-Hydroxydecanoyl-[acyl-carrier protein] => trans-Dec-2-enoyl-[acp]. (3R)-3-Hydroxydecanoyl-[acyl-carrier protein] <=> trans-Dec-2-enoyl-[acp] + H2O (R04535, EC 4.2.1.59). Catalysed by 3-hydroxyacyl-[acyl-carrier-protein] dehydratase: RN70_03890.
16) trans-Dec-2-enoyl-[acp] => Decanoyl-[acp]. Decanoyl-[acp] + NAD+ <=> trans-Dec-2-enoyl-[acp] + NADH + H+ (R04961, EC 1.3.1.9). Catalysed by enoyl-[acyl-carrier protein] reductase I: RN70_09220. Alternatively: Decanoyl-[acp] + NADP+ <=> trans-Dec-2-enoyl-[acp] + NADPH + H+ (R04962, EC 1.3.1.10). Catalysed by enoyl-[acyl-carrier protein] reductase I: RN70_09220.
17) Decanoyl-[acp] + Malonyl-[acyl-carrier protein] => 3-Oxododecanoyl-[acp]. Decanoyl-[acp] + Malonyl-[acyl-carrier protein] <=> 3-Oxododecanoyl-[acp] + CO2 + Acyl-carrier protein (R04963, EC 2.3.1.179). Catalysed by 3-oxoacyl-[acyl-carrier-protein] synthase II: RN70_09350.
18) 3-Oxododecanoyl-[acp] => (3R)-3-Hydroxydodecanoyl-[acyl-carrier protein]. (3R)-3-Hydroxydodecanoyl-[acyl-carrier protein] + NADP+ <=> 3-Oxododecanoyl-[acp] + NADPH + H+ (R04964, EC 1.1.1.100). Catalysed by 3-oxoacyl-[acyl-carrier protein] reductase: RN70_07835, RN70_08160.
19) (3R)-3-Hydroxydodecanoyl-[acyl-carrier protein] => trans-Dodec-2-enoyl-[acp]. (3R)-3-Hydroxydodecanoyl-[acyl-carrier protein] <=> trans-Dodec-2-enoyl-[acp] + H2O (R04965, EC 4.2.1.59). Catalysed by 3-hydroxyacyl-[acyl-carrier-protein] dehydratase: RN70_03890.
20) trans-Dodec-2-enoyl-[acp] => Dodecanoyl-[acyl-carrier protein]. Dodecanoyl-[acyl-carrier protein] + NAD+ <=> trans-Dodec-2-enoyl-[acp] + NADH + H+ (R04724, EC 1.3.1.9). Catalysed by enoyl-[acyl-carrier protein] reductase I: RN70_09220. Alternatively: Dodecanoyl-[acyl-carrier protein] + NADP+ <=> trans-Dodec-2-enoyl-[acp] + NADPH + H+ (R04725, EC 1.3.1.10). Catalysed by enoyl-[acyl-carrier protein] reductase I: RN70_09220.
21) Dodecanoyl-[acyl-carrier protein] + Malonyl-[acyl-carrier protein] => 3-Oxotetradecanoyl-[acp]. Dodecanoyl-[acyl-carrier protein] + Malonyl-[acyl-carrier protein] <=> 3-Oxotetradecanoyl-[acp] + CO2 + Acyl-carrier protein (R04726, EC 2.3.1.179). Catalysed by 3-oxoacyl-[acyl-carrier-protein] synthase II: RN70_09350.
22) 3-Oxotetradecanoyl-[acp] => (3R)-3-Hydroxytetradecanoyl-[acyl-carrier protein]. (3R)-3-Hydroxytetradecanoyl-[acyl-carrier protein] + NADP+ <=> 3-Oxotetradecanoyl-[acp] + NADPH + H+ (R04566, EC 1.1.1.100). Catalysed by 3-oxoacyl-[acyl-carrier protein] reductase: RN70_07835, RN70_08160.
23) (3R)-3-Hydroxytetradecanoyl-[acyl-carrier protein] => trans-Tetradec-2-enoyl-[acp]. (3R)-3-Hydroxytetradecanoyl-[acyl-carrier protein] <=> trans-Tetradec-2-enoyl-[acp] + H2O (R04568, EC 4.2.1.59). Catalysed by 3-hydroxyacyl-[acyl-carrier-protein] dehydratase: RN70_03890.
24) trans-Tetradec-2-enoyl-[acp] => Tetradecanoyl-[acp]. Tetradecanoyl-[acp] + NAD+ <=> trans-Tetradec-2-enoyl-[acp] + NADH + H+ (R04966, EC 1.3.1.9). Catalysed by enoyl-[acyl-carrier protein] reductase I: RN70_09220. Alternatively: Tetradecanoyl-[acp] + NADP+ <=> trans-Tetradec-2-enoyl-[acp] + NADPH + H+ (R04967, EC 1.3.1.10). Catalysed by enoyl-[acyl-carrier protein] reductase I: RN70_09220.
25) Tetradecanoyl-[acp] + Malonyl-[acyl-carrier protein] => 3-Oxohexadecanoyl-[acp]. Tetradecanoyl-[acp] + Malonyl-[acyl-carrier protein] <=> 3-Oxohexadecanoyl-[acp] + CO2 + Acyl-carrier protein (R04968, EC 2.3.1.179). Catalysed by 3-oxoacyl-[acyl-carrier-protein] synthase II: RN70_09350.
26) 3-Oxohexadecanoyl-[acp] => (3R)-3-Hydroxypalmitoyl-[acyl-carrier protein]. (3R)-3-Hydroxypalmitoyl-[acyl-carrier protein] + NADP+ <=> 3-Oxohexadecanoyl-[acp] + NADPH + H+ (R04543, EC 1.1.1.100). Catalysed by 3-oxoacyl-[acyl-carrier protein] reductase: RN70_07835, RN70_08160.
27) (3R)-3-Hydroxypalmitoyl-[acyl-carrier protein] => trans-Hexadec-2-enoyl-[acp]. (3R)-3-Hydroxypalmitoyl-[acyl-carrier protein] <=> trans-Hexadec-2-enoyl-[acp] + H2O (R04544, EC 4.2.1.59). Catalysed by 3-hydroxyacyl-[acyl-carrier-protein] dehydratase: RN70_03890.
28) trans-Hexadec-2-enoyl-[acp] => Hexadecanoyl-[acp]. Hexadecanoyl-[acp] + NAD+ <=> trans-Hexadec-2-enoyl-[acp] + NADH + H+ (R04969, EC 1.3.1.9). Catalysed by enoyl-[acyl-carrier protein] reductase I: RN70_09220. Alternatively: Hexadecanoyl-[acp] + NADP+ <=> trans-Hexadec-2-enoyl-[acp] + NADPH + H+ (R04970, EC 1.3.1.10). Catalysed by enoyl-[acyl-carrier protein] reductase I: RN70_09220.

Fatty acid biosynthesis, initiation (module M00082, complete in this genome):
1) Acetyl-CoA => Malonyl-CoA. ATP + Acetyl-CoA + HCO3- <=> ADP + Orthophosphate + Malonyl-CoA (R00742, EC 6.4.1.2). Catalysed by acetyl-CoA carboxylase, biotin carboxylase subunit: RN70_05920, RN70_06325; acetyl-CoA carboxylase carboxyl transferase subunit alpha: RN70_05525; acetyl-CoA carboxylase carboxyl transferase subunit beta: RN70_05520; acetyl-CoA carboxylase biotin carboxyl carrier protein: RN70_05915, RN70_06320.
2) Malonyl-CoA => Malonyl-[acyl-carrier protein]. Malonyl-CoA + Acyl-carrier protein <=> CoA + Malonyl-[acyl-carrier protein] (R01626, EC 2.3.1.39). Catalysed by [acyl-carrier-protein] S-malonyltransferase: RN70_08165.
3) From the substrate of step 1: Acetyl-CoA => Acetyl-[acyl-carrier protein]. Reaction R01624. No gene is listed for this step.
4) Acetyl-[acyl-carrier protein] + Malonyl-[acyl-carrier protein] => Acetoacetyl-[acp]. Reaction R04355 (RN70_09350), as in step 1 of module M00083.
* Alternative to steps 3-4: Acetyl-CoA + Malonyl-[acyl-carrier protein] => Acetoacetyl-[acp]. Acetyl-CoA + Malonyl-[acyl-carrier protein] <=> Acetoacetyl-[acp] + CoA + CO2 (R10707, EC 2.3.1.180). Catalysed by 3-oxoacyl-[acyl-carrier-protein] synthase III: RN70_09355.

Further reactions:
* (S)-3-Hydroxyhexadecanoyl-CoA <=> 3-Oxopalmitoyl-CoA. (S)-3-Hydroxyhexadecanoyl-CoA + NAD+ <=> 3-Oxopalmitoyl-CoA + NADH + H+ (R04737, EC 1.1.1.35). Catalysed by 3-hydroxyacyl-CoA dehydrogenase: RN70_01590.
* 3-Oxopalmitoyl-CoA <=> Tetradecanoyl-CoA + Acetyl-CoA. Tetradecanoyl-CoA + Acetyl-CoA <=> CoA + 3-Oxopalmitoyl-CoA (R03991, EC 2.3.1.16). Catalysed by acetyl-CoA acyltransferase: RN70_01585.
* (S)-3-Hydroxytetradecanoyl-CoA <=> 3-Oxotetradecanoyl-CoA. (S)-3-Hydroxytetradecanoyl-CoA + NAD+ <=> 3-Oxotetradecanoyl-CoA + NADH (R04739, EC 1.1.1.35). Catalysed by 3-hydroxyacyl-CoA dehydrogenase: RN70_01590.
* 3-Oxotetradecanoyl-CoA <=> Lauroyl-CoA + Acetyl-CoA. Lauroyl-CoA + Acetyl-CoA <=> CoA + 3-Oxotetradecanoyl-CoA (R03858, EC 2.3.1.16). Catalysed by acetyl-CoA acyltransferase: RN70_01585.
* (S)-3-Hydroxydodecanoyl-CoA <=> 3-Oxododecanoyl-CoA. (S)-3-Hydroxydodecanoyl-CoA + NAD+ <=> 3-Oxododecanoyl-CoA + NADH + H+ (R04741, EC 1.1.1.35). Catalysed by 3-hydroxyacyl-CoA dehydrogenase: RN70_01590.
* 3-Oxododecanoyl-CoA <=> Decanoyl-CoA + Acetyl-CoA. Decanoyl-CoA + Acetyl-CoA <=> CoA + 3-Oxododecanoyl-CoA (R04742, EC 2.3.1.16). Catalysed by acetyl-CoA acyltransferase: RN70_01585.
* (S)-Hydroxydecanoyl-CoA <=> 3-Oxodecanoyl-CoA. (S)-Hydroxydecanoyl-CoA + NAD+ <=> 3-Oxodecanoyl-CoA + NADH + H+ (R04743, EC 1.1.1.35). Catalysed by 3-hydroxyacyl-CoA dehydrogenase: RN70_01590.
* 3-Oxodecanoyl-CoA <=> Octanoyl-CoA + Acetyl-CoA. Octanoyl-CoA + Acetyl-CoA <=> CoA + 3-Oxodecanoyl-CoA (R03778, EC 2.3.1.16). Catalysed by acetyl-CoA acyltransferase: RN70_01585.
* (S)-3-Hydroxyoctanoyl-CoA <=> 3-Oxooctanoyl-CoA. (S)-3-Hydroxyoctanoyl-CoA + NAD+ <=> 3-Oxooctanoyl-CoA + NADH + H+ (R04745, EC 1.1.1.35). Catalysed by 3-hydroxyacyl-CoA dehydrogenase: RN70_01590.
* 3-Oxooctanoyl-CoA <=> Hexanoyl-CoA + Acetyl-CoA. Hexanoyl-CoA + Acetyl-CoA <=> CoA + 3-Oxooctanoyl-CoA (R04747, EC 2.3.1.16). Catalysed by acetyl-CoA acyltransferase: RN70_01585.
* (S)-Hydroxyhexanoyl-CoA <=> 3-Oxohexanoyl-CoA. (S)-Hydroxyhexanoyl-CoA + NAD+ <=> 3-Oxohexanoyl-CoA + NADH + H+ (R04748, EC 1.1.1.35). Catalysed by 3-hydroxyacyl-CoA dehydrogenase: RN70_01590.
* 3-Oxohexanoyl-CoA <=> Butanoyl-CoA + Acetyl-CoA. Acetyl-CoA + Butanoyl-CoA <=> CoA + 3-Oxohexanoyl-CoA (R01177, EC 2.3.1.16, 2.3.1.9). Catalysed by acetyl-CoA C-acetyltransferase: RN70_11105; acetyl-CoA acyltransferase: RN70_01585.
* (S)-3-Hydroxybutanoyl-CoA <=> Acetoacetyl-CoA. (S)-3-Hydroxybutanoyl-CoA + NAD+ <=> Acetoacetyl-CoA + NADH + H+ (R01975, EC 1.1.1.35). Catalysed by 3-hydroxyacyl-CoA dehydrogenase: RN70_01590.
* Acetoacetyl-CoA <=> Acetyl-CoA. 2 Acetyl-CoA <=> CoA + Acetoacetyl-CoA (R00238, EC 2.3.1.16, 2.3.1.9). Catalysed by acetyl-CoA C-acetyltransferase: RN70_11105; acetyl-CoA acyltransferase: RN70_01585.
* Hexadecanoic acid => Palmitoyl-CoA. ATP + Hexadecanoic acid + CoA <=> AMP + Palmitoyl-CoA + Diphosphate (R01280, EC 6.2.1.3). Catalysed by long-chain-fatty-acid---CoA ligase: RN70_01600.
* Hexadecanoyl-[acp] => 3-Oxostearoyl-[acp]. Hexadecanoyl-[acp] + Malonyl-[acyl-carrier protein] <=> 3-Oxostearoyl-[acp] + Acyl-carrier protein + CO2 (R07762, EC 2.3.1.179). Catalysed by 3-oxoacyl-[acyl-carrier-protein] synthase II: RN70_09350.
* 3-Oxostearoyl-[acp] => (3R)-3-Hydroxyoctadecanoyl-[acyl-carrier protein]. 3-Oxostearoyl-[acp] + NADPH + H+ <=> (3R)-3-Hydroxyoctadecanoyl-[acyl-carrier protein] + NADP+ (R07763, EC 1.1.1.100). Catalysed by 3-oxoacyl-[acyl-carrier protein] reductase: RN70_07835, RN70_08160.
* (3R)-3-Hydroxyoctadecanoyl-[acyl-carrier protein] => (2E)-Octadecenoyl-[acp]. (3R)-3-Hydroxyoctadecanoyl-[acyl-carrier protein] <=> (2E)-Octadecenoyl-[acp] + H2O (R07764, EC 2.3.1.-, 4.2.1.-). Catalysed by 3-hydroxyacyl-[acyl-carrier-protein] dehydratase: RN70_03890.
* (2E)-Octadecenoyl-[acp] => Octadecanoyl-[acyl-carrier protein]. (2E)-Octadecenoyl-[acp] + NADH + H+ <=> Octadecanoyl-[acyl-carrier protein] + NAD+ (R07765, EC 1.3.1.9). Catalysed by enoyl-[acyl-carrier protein] reductase I: RN70_09220.

Modules complete in this genome:
* beta-Oxidation, acyl-CoA synthesis (M00086)
* Fatty acid biosynthesis, initiation (M00082)
* Fatty acid biosynthesis, elongation (M00083)
